One subsystem of AGORA 1.03 Raoultella planticola ATCC 33531, a genome-scale metabolic model of Raoultella planticola ATCC 33531: 5 reactions and 4 genes.

reaction | equation | compartment | EC | gene rule | PMID
Dimethylallyltranstransferase | Dimethylallyl diphosphate + Isopentenyl diphosphate -> Geranyl diphosphate + Diphosphate | cytosol | 2.5.1.1 | g.242501.CDS.5217 and (g.242501.CDS.1435 or g.242501.CDS.5217) and g.242501.CDS.5217 and g.242501.CDS.5217 | -
Geranyltranstransferase | Geranyl diphosphate + Isopentenyl diphosphate -> Farnesyl diphosphate + Diphosphate | cytosol | 2.5.1.10 | (g.242501.CDS.5217 and g.242501.CDS.5217 and (g.242501.CDS.1435 or g.242501.CDS.5217) and g.242501.CDS.5217) or g.242501.CDS.5217 | -
Farnesyltranstransferase | Farnesyl diphosphate + Isopentenyl diphosphate -> 2-trans,6-trans,10-trans-geranylgeranyl diphosphate(3-) + Diphosphate | cytosol | 2.5.1.29 | (g.242501.CDS.1435 or g.242501.CDS.5217) or g.242501.CDS.5217 | -
Farnesyltranstransferase (Trans, Trans, Cis-Geranylgeranyl Diphosphate-Generating) | Farnesyl diphosphate + Isopentenyl diphosphate -> Diphosphate + trans,trans,cis-Geranylgeranyl diphosphate | cytosol | 2.5.1.- | g.242501.CDS.132 | -
(S)-2,3-epoxysqualene synthase | lanosterol -> (S)-2,3-epoxysqualene | cytosol | - | g.242501.CDS.3387 | -

Subsystem: Cholesterol metabolism